One subsystem of bin_145 (David-Lee86/min-com-choc), a genome-scale metabolic model of an organism or community that the file does not name: 3 reactions and 5 genes.

1. Thymidine:orthophosphate deoxyribosyltransferase
   phosphate + thymidine <=> 2-deoxy-α-D-ribose 1-phosphate + thymine  (cytosol)
   Genes: (bin_145_contig26_49959_51278_+) or (bin_145_contig28_97988_98272_-)

2. Deoxycytidine aminohydrolase
   H+ + H2O + 2'-deoxycytidine => 2'-deoxyuridine + ammonium  (cytosol)
   Genes: bin_145_contig13_58661_59551_+

3. deoxyuridine:orthophosphate 2-deoxy-D-ribosyltransferase
   2'-deoxyuridine + phosphate => 2-deoxy-α-D-ribose 1-phosphate + uracil  (cytosol)
   Genes: (bin_145_contig22_90961_91269_+) or (bin_145_contig22_91286_91723_+) or (bin_145_contig28_97988_98272_-)

Genes: bin_145_contig22_90961_91269_+, bin_145_contig22_91286_91723_+, bin_145_contig28_97988_98272_-, bin_145_contig26_49959_51278_+, bin_145_contig13_58661_59551_+

Subsystem: pyrimidine deoxyribonucleosides degradation